One subsystem of AGORA2 Escherichia coli KTE143, a genome-scale metabolic model of Escherichia coli KTE143, version 2.01: 1150 reactions (part 1 of 6).

reaction | equation | compartment | EC | gene rule | PMID
1,5-Diaminopentane diffusion extracellular to periplasm | 1,5-Diaminopentane [extracellular space] ⇌ 1,5-Diaminopentane [periplasm] | several | - | - | -
Lysine/Cadaverine antiporter, periplasmatic | 1,5-Diaminopentane [cytosol] + H+ [periplasm] + L-lysine [periplasm] ⇌ 1,5-Diaminopentane [periplasm] + H+ [cytosol] + L-lysine [cytosol] | several | - | - | -
L-lysine reversible transport via proton symport, periplasmatic | H+ [periplasm] + L-lysine [periplasm] ⇌ H+ [cytosol] + L-lysine [cytosol] | several | - | - | -
L-lysine transport out via proton antiport (cytoplasm to extracellular), periplasmatic | H+ [periplasm] + L-lysine [cytosol] → H+ [cytosol] + L-lysine [periplasm] | several | - | - | -
L-lysine diffusion extracellular to periplasm | L-lysine [extracellular space] ⇌ L-lysine [periplasm] | several | - | - | -
1,5-Diaminopentane (cadaverine) export, periplasmatic | 1,5-Diaminopentane [cytosol] → 1,5-Diaminopentane [periplasm] | several | - | - | -
1-hydroxy S-ibuprofen-glucuronide diffusion extracellular to periplasm | 1-hydroxy S-ibuprofen-glucuronide [extracellular space] ⇌ 1-hydroxy S-ibuprofen-glucuronide [periplasm] | several | - | - | -
Glucuronate transport in via proton symport (in),1-hydroxy S-ibuprofen-glucuronide, periplasmatic | 1-hydroxy S-ibuprofen-glucuronide [periplasm] + H+ [periplasm] → 1-hydroxy S-ibuprofen-glucuronide [cytosol] + H+ [cytosol] | several | - | - | -
beta-glucuronidase reaction product export,1-hydroxy S-ibuprofen, periplasmatic | 1-hydroxy S-ibuprofen [cytosol] → 1-hydroxy S-ibuprofen [periplasm] | several | - | - | -
1-hydroxy S-ibuprofen diffusion extracellular to periplasm | 1-hydroxy S-ibuprofen [extracellular space] ⇌ 1-hydroxy S-ibuprofen [periplasm] | several | - | - | -
1-OH-midazolam-glucuronide diffusion extracellular to periplasm | 1-OH-midazolam-glucuronide [extracellular space] ⇌ 1-OH-midazolam-glucuronide [periplasm] | several | - | - | -
Glucuronate transport in via proton symport 1-OH-midazolam-glucuronide, periplasmatic | 1-OH-midazolam-glucuronide [periplasm] + H+ [periplasm] → 1-OH-midazolam-glucuronide [cytosol] + H+ [cytosol] | several | - | - | -
beta-glucuronidase reaction product export 1-OH-midazolam, periplasmatic | 1-OH-midazolam [cytosol] → 1-OH-midazolam [periplasm] | several | - | - | -
1-OH-midazolam diffusion extracellular to periplasm | 1-OH-midazolam [extracellular space] ⇌ 1-OH-midazolam [periplasm] | several | - | - | -
2-Dehydro-3-deoxy-D-gluconate diffusion extracellular to periplasm | 2-Dehydro-3-deoxy-D-gluconate [extracellular space] ⇌ 2-Dehydro-3-deoxy-D-gluconate [periplasm] | several | - | - | -
2-dehydro-3-deoxy-D-gluconate transport via proton symport, reversible, periplasmatic | 2-Dehydro-3-deoxy-D-gluconate [periplasm] + H+ [periplasm] ⇌ 2-Dehydro-3-deoxy-D-gluconate [cytosol] + H+ [cytosol] | several | - | - | -
2-Demethylmenaquinone 8 diffusion extracellular to periplasm | 2-Demethylmenaquinone 8 [extracellular space] ⇌ 2-Demethylmenaquinone 8 [periplasm] | several | - | - | -
2-Demethylmenaquinone 8 uptake via ABC transporter, periplasmatic | 2-Demethylmenaquinone 8 [periplasm] + ATP [cytosol] + H2O [cytosol] → 2-Demethylmenaquinone 8 [cytosol] + ADP [cytosol] + H+ [cytosol] + phosphate [cytosol] | several | - | - | -
2-hydroxy-atorvastatin-acyl-glucuronide diffusion extracellular to periplasm | 2-hydroxy-atorvastatin-acyl-glucuronide [extracellular space] ⇌ 2-hydroxy-atorvastatin-acyl-glucuronide [periplasm] | several | - | - | -
Glucuronate transport in via proton symport 2-hydroxy-atorvastatin-acyl-glucuronide, periplasmatic | 2-hydroxy-atorvastatin-acyl-glucuronide [periplasm] + H+ [periplasm] → 2-hydroxy-atorvastatin-acyl-glucuronide [cytosol] + H+ [cytosol] | several | - | - | -
beta-glucuronidase reaction product export 2-hydroxy-atorvastatin-acid / ortho-hydroxy-atorvastatin acid, periplasmatic | 2-hydroxy-atorvastatin-acid / ortho-hydroxy-atorvastatin acid [cytosol] → 2-hydroxy-atorvastatin-acid / ortho-hydroxy-atorvastatin acid [periplasm] | several | - | - | -
2-hydroxy-atorvastatin-acid / ortho-hydroxy-atorvastatin acid diffusion extracellular to periplasm | 2-hydroxy-atorvastatin-acid / ortho-hydroxy-atorvastatin acid [extracellular space] ⇌ 2-hydroxy-atorvastatin-acid / ortho-hydroxy-atorvastatin acid [periplasm] | several | - | - | -
2-hydroxy-atorvastatin-lactone-glucuronide diffusion extracellular to periplasm | 2-hydroxy-atorvastatin-lactone-glucuronide [extracellular space] ⇌ 2-hydroxy-atorvastatin-lactone-glucuronide [periplasm] | several | - | - | -
Glucuronate transport in via proton symport 2-hydroxy-atorvastatin-lactone-glucuronide, periplasmatic | 2-hydroxy-atorvastatin-lactone-glucuronide [periplasm] + H+ [periplasm] → 2-hydroxy-atorvastatin-lactone-glucuronide [cytosol] + H+ [cytosol] | several | - | - | -
beta-glucuronidase reaction product export 2-hydroxy-atorvastatin-lactone / ortho-hydroxy-atorvastatin lactone, periplasmatic | 2-hydroxy-atorvastatin-lactone / ortho-hydroxy-atorvastatin lactone [cytosol] → 2-hydroxy-atorvastatin-lactone / ortho-hydroxy-atorvastatin lactone [periplasm] | several | - | - | -
2-hydroxy-atorvastatin-lactone / ortho-hydroxy-atorvastatin lactone diffusion extracellular to periplasm | 2-hydroxy-atorvastatin-lactone / ortho-hydroxy-atorvastatin lactone [extracellular space] ⇌ 2-hydroxy-atorvastatin-lactone / ortho-hydroxy-atorvastatin lactone [periplasm] | several | - | - | -
2-hydroxy S-ibuprofen-glucuronide diffusion extracellular to periplasm | 2-hydroxy S-ibuprofen-glucuronide [extracellular space] ⇌ 2-hydroxy S-ibuprofen-glucuronide [periplasm] | several | - | - | -
Glucuronate transport in via proton symport (in),2-hydroxy S-ibuprofen-glucuronide, periplasmatic | 2-hydroxy S-ibuprofen-glucuronide [periplasm] + H+ [periplasm] → 2-hydroxy S-ibuprofen-glucuronide [cytosol] + H+ [cytosol] | several | - | - | -
beta-glucuronidase reaction product export,2-hydroxy-S-ibuprofen, periplasmatic | 2-hydroxy-S-ibuprofen [cytosol] → 2-hydroxy-S-ibuprofen [periplasm] | several | - | - | -
2-hydroxy-S-ibuprofen diffusion extracellular to periplasm | 2-hydroxy-S-ibuprofen [extracellular space] ⇌ 2-hydroxy-S-ibuprofen [periplasm] | several | - | - | -
2-Hydroxyphenylacetate diffusion extracellular to periplasm | 2-Hydroxyphenylacetate [extracellular space] ⇌ 2-Hydroxyphenylacetate [periplasm] | several | - | - | -
2-Hydroxyphenylacetate transport in via proton symport reversible, periplasmatic | 2-Hydroxyphenylacetate [periplasm] + H+ [periplasm] ⇌ 2-Hydroxyphenylacetate [cytosol] + H+ [cytosol] | several | - | - | -
2-Oxobutanoate diffusion extracellular to periplasm | 2-Oxobutanoate [extracellular space] ⇌ 2-Oxobutanoate [periplasm] | several | - | - | -
2-Oxobutanoate transport via proton symport, reversible, periplasmatic | 2-Oxobutanoate [periplasm] + H+ [periplasm] ⇌ 2-Oxobutanoate [cytosol] + H+ [cytosol] | several | - | - | -
2-Hydroxy Carbamazepine Glucuronide diffusion extracellular to periplasm | 2-Hydroxy Carbamazepine Glucuronide [extracellular space] ⇌ 2-Hydroxy Carbamazepine Glucuronide [periplasm] | several | - | - | -
Glucuronate transport in via proton symport 2-Hydroxy Carbamazepine Glucuronide, periplasmatic | 2-Hydroxy Carbamazepine Glucuronide [periplasm] + H+ [periplasm] → 2-Hydroxy Carbamazepine Glucuronide [cytosol] + H+ [cytosol] | several | - | - | -
beta-glucuronidase reaction product export 2-Hydroxycarbamazepine, periplasmatic | 2-Hydroxycarbamazepine [cytosol] → 2-Hydroxycarbamazepine [periplasm] | several | - | - | -
2-Hydroxycarbamazepine diffusion extracellular to periplasm | 2-Hydroxycarbamazepine [extracellular space] ⇌ 2-Hydroxycarbamazepine [periplasm] | several | - | - | -
2-Hydroxymetronidazole Glucuronide diffusion extracellular to periplasm | 2-Hydroxymetronidazole Glucuronide [extracellular space] ⇌ 2-Hydroxymetronidazole Glucuronide [periplasm] | several | - | - | -
Glucuronate transport in via proton symport 2-Hydroxymetronidazole Glucuronide, periplasmatic | 2-Hydroxymetronidazole Glucuronide [periplasm] + H+ [periplasm] → 2-Hydroxymetronidazole Glucuronide [cytosol] + H+ [cytosol] | several | - | - | -
beta-glucuronidase reaction product export 2-Hydroxymetronidazole, periplasmatic | 2-Hydroxymetronidazole [cytosol] → 2-Hydroxymetronidazole [periplasm] | several | - | - | -
2-Hydroxymetronidazole diffusion extracellular to periplasm | 2-Hydroxymetronidazole [extracellular space] ⇌ 2-Hydroxymetronidazole [periplasm] | several | - | - | -
3-hydroxy S-ibuprofen-glucuronide diffusion extracellular to periplasm | 3-hydroxy S-ibuprofen-glucuronide [extracellular space] ⇌ 3-hydroxy S-ibuprofen-glucuronide [periplasm] | several | - | - | -
Glucuronate transport in via proton symport (in),3-hydroxy S-ibuprofen-glucuronide, periplasmatic | 3-hydroxy S-ibuprofen-glucuronide [periplasm] + H+ [periplasm] → 3-hydroxy S-ibuprofen-glucuronide [cytosol] + H+ [cytosol] | several | - | - | -
beta-glucuronidase reaction product export,3-hydroxy S-ibuprofen, periplasmatic | 3-hydroxy S-ibuprofen [cytosol] → 3-hydroxy S-ibuprofen [periplasm] | several | - | - | -
3-hydroxy S-ibuprofen diffusion extracellular to periplasm | 3-hydroxy S-ibuprofen [extracellular space] ⇌ 3-hydroxy S-ibuprofen [periplasm] | several | - | - | -
beta-glucuronidase reaction product export 3-methoxy-acetaminophen, periplasmatic | 3-methoxy-acetaminophen [cytosol] → 3-methoxy-acetaminophen [periplasm] | several | - | - | -
3-methoxy-acetaminophen diffusion extracellular to periplasm | 3-methoxy-acetaminophen [extracellular space] ⇌ 3-methoxy-acetaminophen [periplasm] | several | - | - | -
3-Hydroxy Carbamazepine Glucuronide diffusion extracellular to periplasm | 3-Hydroxy Carbamazepine Glucuronide [extracellular space] ⇌ 3-Hydroxy Carbamazepine Glucuronide [periplasm] | several | - | - | -
Glucuronate transport in via proton symport 3-Hydroxy Carbamazepine Glucuronide, periplasmatic | 3-Hydroxy Carbamazepine Glucuronide [periplasm] + H+ [periplasm] → 3-Hydroxy Carbamazepine Glucuronide [cytosol] + H+ [cytosol] | several | - | - | -
beta-glucuronidase reaction product export 3-Hydroxycarbamazepine, periplasmatic | 3-Hydroxycarbamazepine [cytosol] → 3-Hydroxycarbamazepine [periplasm] | several | - | - | -
3-Hydroxycarbamazepine diffusion extracellular to periplasm | 3-Hydroxycarbamazepine [extracellular space] ⇌ 3-Hydroxycarbamazepine [periplasm] | several | - | - | -
3-Hydroxydesloratadine Glucuronide diffusion extracellular to periplasm | 3-Hydroxydesloratadine Glucuronide [extracellular space] ⇌ 3-Hydroxydesloratadine Glucuronide [periplasm] | several | - | - | -
Glucuronate transport in via proton symport 3-Hydroxydesloratadine Glucuronide, periplasmatic | 3-Hydroxydesloratadine Glucuronide [periplasm] + H+ [periplasm] → 3-Hydroxydesloratadine Glucuronide [cytosol] + H+ [cytosol] | several | - | - | -
beta-glucuronidase reaction product export 3-Hydroxydesloratadine, periplasmatic | 3-Hydroxydesloratadine [cytosol] → 3-Hydroxydesloratadine [periplasm] | several | - | - | -
3-Hydroxydesloratadine diffusion extracellular to periplasm | 3-Hydroxydesloratadine [extracellular space] ⇌ 3-Hydroxydesloratadine [periplasm] | several | - | - | -
3-Hydroxy N-Desethylamiodarone Glucuronide (3-Hydroxy_MDEA_Glc) (M15) diffusion extracellular to periplasm | 3-Hydroxy N-Desethylamiodarone Glucuronide (3-Hydroxy_MDEA_Glc) (M15) [extracellular space] ⇌ 3-Hydroxy N-Desethylamiodarone Glucuronide (3-Hydroxy_MDEA_Glc) (M15) [periplasm] | several | - | - | -
Glucuronate transport in via proton symport 3-Hydroxy N-Desethylamiodarone Glucuronide (3-Hydroxy_MDEA_Glc) (M15), periplasmatic | 3-Hydroxy N-Desethylamiodarone Glucuronide (3-Hydroxy_MDEA_Glc) (M15) [periplasm] + H+ [periplasm] → 3-Hydroxy N-Desethylamiodarone Glucuronide (3-Hydroxy_MDEA_Glc) (M15) [cytosol] + H+ [cytosol] | several | - | - | -
beta-glucuronidase reaction product export 3-Hydroxy N-Desethylamiodarone (3-Hydroxy_MDEA) (M8), periplasmatic | 3-Hydroxy N-Desethylamiodarone (3-Hydroxy_MDEA) (M8) [cytosol] → 3-Hydroxy N-Desethylamiodarone (3-Hydroxy_MDEA) (M8) [periplasm] | several | - | - | -
3-Hydroxy N-Desethylamiodarone (3-Hydroxy_MDEA) (M8) diffusion extracellular to periplasm | 3-Hydroxy N-Desethylamiodarone (3-Hydroxy_MDEA) (M8) [extracellular space] ⇌ 3-Hydroxy N-Desethylamiodarone (3-Hydroxy_MDEA) (M8) [periplasm] | several | - | - | -
3-Hydroxymorphinan O-Glucuronide diffusion extracellular to periplasm | 3-Hydroxymorphinan O-Glucuronide [extracellular space] ⇌ 3-Hydroxymorphinan O-Glucuronide [periplasm] | several | - | - | -
Glucuronate transport in via proton symport 3-Hydroxymorphinan O-Glucuronide, periplasmatic | 3-Hydroxymorphinan O-Glucuronide [periplasm] + H+ [periplasm] → 3-Hydroxymorphinan O-Glucuronide [cytosol] + H+ [cytosol] | several | - | - | -
beta-glucuronidase reaction product export 3-Hydroxymorphinan, periplasmatic | 3-Hydroxymorphinan [cytosol] → 3-Hydroxymorphinan [periplasm] | several | - | - | -
3-Hydroxymorphinan diffusion extracellular to periplasm | 3-Hydroxymorphinan [extracellular space] ⇌ 3-Hydroxymorphinan [periplasm] | several | - | - | -
4-Aminobutanoate diffusion extracellular to periplasm | 4-Aminobutanoate [extracellular space] ⇌ 4-Aminobutanoate [periplasm] | several | - | - | -
4-aminobutyrate reversible transport in via proton symport, irreversible, periplasmatic | 4-Aminobutanoate [periplasm] + H+ [periplasm] → 4-Aminobutanoate [cytosol] + H+ [cytosol] | several | - | - | -
4-aminobutyrate/glutamate antiport, periplasmatic | 4-Aminobutanoate [cytosol] + L-glutamate [periplasm] ⇌ 4-Aminobutanoate [periplasm] + L-glutamate [cytosol] | several | - | - | -
4-Aminobenzoate diffusion extracellular to periplasm | 4-Aminobenzoate [extracellular space] ⇌ 4-Aminobenzoate [periplasm] | several | - | - | -
4-aminobenzoic acid transport via proton symport, periplasmatic | 4-Aminobenzoate [periplasm] + H+ [periplasm] → 4-Aminobenzoate [cytosol] + H+ [cytosol] | several | - | - | -
4-Dehydroxytempol 1-O-Glucuronide diffusion extracellular to periplasm | 4-Dehydroxytempol 1-O-Glucuronide [extracellular space] ⇌ 4-Dehydroxytempol 1-O-Glucuronide [periplasm] | several | - | - | -
Glucuronate transport in via proton symport 4-Dehydroxytempol 1-O-Glucuronide, periplasmatic | 4-Dehydroxytempol 1-O-Glucuronide [periplasm] + H+ [periplasm] → 4-Dehydroxytempol 1-O-Glucuronide [cytosol] + H+ [cytosol] | several | - | - | -
beta-glucuronidase reaction product export 4-Dehydroxytempol, periplasmatic | 4-Dehydroxytempol [cytosol] → 4-Dehydroxytempol [periplasm] | several | - | - | -
4-Dehydroxytempol diffusion extracellular to periplasm | 4-Dehydroxytempol [extracellular space] ⇌ 4-Dehydroxytempol [periplasm] | several | - | - | -
4-OH-midazolam-glucuronide diffusion extracellular to periplasm | 4-OH-midazolam-glucuronide [extracellular space] ⇌ 4-OH-midazolam-glucuronide [periplasm] | several | - | - | -
Glucuronate transport in via proton symport 4-OH-midazolam-glucuronide, periplasmatic | 4-OH-midazolam-glucuronide [periplasm] + H+ [periplasm] → 4-OH-midazolam-glucuronide [cytosol] + H+ [cytosol] | several | - | - | -
beta-glucuronidase reaction product export 4-OH-midazolam, periplasmatic | 4-OH-midazolam [cytosol] → 4-OH-midazolam [periplasm] | several | - | - | -
4-OH-midazolam diffusion extracellular to periplasm | 4-OH-midazolam [extracellular space] ⇌ 4-OH-midazolam [periplasm] | several | - | - | -
4-Hydroxydiclofenac Glucuronide diffusion extracellular to periplasm | 4-Hydroxydiclofenac Glucuronide [extracellular space] ⇌ 4-Hydroxydiclofenac Glucuronide [periplasm] | several | - | - | -
Glucuronate transport in via proton symport 4-Hydroxydiclofenac Glucuronide, periplasmatic | 4-Hydroxydiclofenac Glucuronide [periplasm] + H+ [periplasm] → 4-Hydroxydiclofenac Glucuronide [cytosol] + H+ [cytosol] | several | - | - | -
beta-glucuronidase reaction product export 4-Hydroxydiclofenac, periplasmatic | 4-Hydroxydiclofenac [cytosol] → 4-Hydroxydiclofenac [periplasm] | several | - | - | -
4-Hydroxydiclofenac diffusion extracellular to periplasm | 4-Hydroxydiclofenac [extracellular space] ⇌ 4-Hydroxydiclofenac [periplasm] | several | - | - | -
4-Hydroxybenzyl Ketoprofen Glucuronide diffusion extracellular to periplasm | 4-Hydroxybenzyl Ketoprofen Glucuronide [extracellular space] ⇌ 4-Hydroxybenzyl Ketoprofen Glucuronide [periplasm] | several | - | - | -
Glucuronate transport in via proton symport 4-Hydroxybenzyl Ketoprofen Glucuronide, periplasmatic | 4-Hydroxybenzyl Ketoprofen Glucuronide [periplasm] + H+ [periplasm] → 4-Hydroxybenzyl Ketoprofen Glucuronide [cytosol] + H+ [cytosol] | several | - | - | -
beta-glucuronidase reaction product export 4-Hydroxybenzyl Ketoprofen, periplasmatic | 4-Hydroxybenzyl Ketoprofen [cytosol] → 4-Hydroxybenzyl Ketoprofen [periplasm] | several | - | - | -
4-Hydroxybenzyl Ketoprofen diffusion extracellular to periplasm | 4-Hydroxybenzyl Ketoprofen [extracellular space] ⇌ 4-Hydroxybenzyl Ketoprofen [periplasm] | several | - | - | -
4-Hydroxy Levamisole Glucuronide diffusion extracellular to periplasm | 4-Hydroxy Levamisole Glucuronide [extracellular space] ⇌ 4-Hydroxy Levamisole Glucuronide [periplasm] | several | - | - | -
Glucuronate transport in via proton symport 4-Hydroxy Levamisole Glucuronide, periplasmatic | 4-Hydroxy Levamisole Glucuronide [periplasm] + H+ [periplasm] → 4-Hydroxy Levamisole Glucuronide [cytosol] + H+ [cytosol] | several | - | - | -
beta-glucuronidase reaction product export 4-Hydroxy Levamisole (M1), periplasmatic | 4-Hydroxy Levamisole (M1) [cytosol] → 4-Hydroxy Levamisole (M1) [periplasm] | several | - | - | -
4-Hydroxy Levamisole (M1) diffusion extracellular to periplasm | 4-Hydroxy Levamisole (M1) [extracellular space] ⇌ 4-Hydroxy Levamisole (M1) [periplasm] | several | - | - | -
4-Hydroxymethamphetamine Glucuronide diffusion extracellular to periplasm | 4-Hydroxymethamphetamine Glucuronide [extracellular space] ⇌ 4-Hydroxymethamphetamine Glucuronide [periplasm] | several | - | - | -
Glucuronate transport in via proton symport 4-Hydroxymethamphetamine Glucuronide, periplasmatic | 4-Hydroxymethamphetamine Glucuronide [periplasm] + H+ [periplasm] → 4-Hydroxymethamphetamine Glucuronide [cytosol] + H+ [cytosol] | several | - | - | -
beta-glucuronidase reaction product export 4-Hydroxymethamphetamine, periplasmatic | 4-Hydroxymethamphetamine [cytosol] → 4-Hydroxymethamphetamine [periplasm] | several | - | - | -
4-Hydroxymethamphetamine diffusion extracellular to periplasm | 4-Hydroxymethamphetamine [extracellular space] ⇌ 4-Hydroxymethamphetamine [periplasm] | several | - | - | -
4-Hydroxypropranolol Glucuronide diffusion extracellular to periplasm | 4-Hydroxypropranolol Glucuronide [extracellular space] ⇌ 4-Hydroxypropranolol Glucuronide [periplasm] | several | - | - | -
Glucuronate transport in via proton symport 4-Hydroxypropranolol Glucuronide, periplasmatic | 4-Hydroxypropranolol Glucuronide [periplasm] + H+ [periplasm] → 4-Hydroxypropranolol Glucuronide [cytosol] + H+ [cytosol] | several | - | - | -
beta-glucuronidase reaction product export 4-Hydroxypropanolol, periplasmatic | 4-Hydroxypropanolol [cytosol] → 4-Hydroxypropanolol [periplasm] | several | - | - | -
4-Hydroxypropanolol diffusion extracellular to periplasm | 4-Hydroxypropanolol [extracellular space] ⇌ 4-Hydroxypropanolol [periplasm] | several | - | - | -
4-Hydroxy Triazolam Glucuronide diffusion extracellular to periplasm | 4-Hydroxy Triazolam Glucuronide [extracellular space] ⇌ 4-Hydroxy Triazolam Glucuronide [periplasm] | several | - | - | -
Glucuronate transport in via proton symport 4-Hydroxy Triazolam Glucuronide, periplasmatic | 4-Hydroxy Triazolam Glucuronide [periplasm] + H+ [periplasm] → 4-Hydroxy Triazolam Glucuronide [cytosol] + H+ [cytosol] | several | - | - | -
beta-glucuronidase reaction product export 4-Hydroxytriazolam, periplasmatic | 4-Hydroxytriazolam [cytosol] → 4-Hydroxytriazolam [periplasm] | several | - | - | -
4-Hydroxytriazolam diffusion extracellular to periplasm | 4-Hydroxytriazolam [extracellular space] ⇌ 4-Hydroxytriazolam [periplasm] | several | - | - | -
4-Hydroxyvoriconazole Glucuronide diffusion extracellular to periplasm | 4-Hydroxyvoriconazole Glucuronide [extracellular space] ⇌ 4-Hydroxyvoriconazole Glucuronide [periplasm] | several | - | - | -
Glucuronate transport in via proton symport 4-Hydroxyvoriconazole Glucuronide, periplasmatic | 4-Hydroxyvoriconazole Glucuronide [periplasm] + H+ [periplasm] → 4-Hydroxyvoriconazole Glucuronide [cytosol] + H+ [cytosol] | several | - | - | -
beta-glucuronidase reaction product export 4-Hydroxyvoriconazole, periplasmatic | 4-Hydroxyvoriconazole [cytosol] → 4-Hydroxyvoriconazole [periplasm] | several | - | - | -
4-Hydroxyvoriconazole diffusion extracellular to periplasm | 4-Hydroxyvoriconazole [extracellular space] ⇌ 4-Hydroxyvoriconazole [periplasm] | several | - | - | -
5-aminosalicylic acid (Mesalamine) diffusion extracellular to periplasm | 5-Aminosalicylic Acid (Mesalamine) [extracellular space] ⇌ 5-Aminosalicylic Acid (Mesalamine) [periplasm] | several | - | - | -
5-aminosalicylic acid permease, periplasmatic | 5-Aminosalicylic Acid (Mesalamine) [periplasm] ⇌ 5-Aminosalicylic Acid (Mesalamine) [cytosol] | several | - | - | -
5-Fluorouracil diffusion extracellular to periplasm | 5-Fluorouracil [extracellular space] ⇌ 5-Fluorouracil [periplasm] | several | - | - | -
5-Fluorouracil transport via Faciliated Diffusion, periplasmatic | 5-Fluorouracil [periplasm] ⇌ 5-Fluorouracil [cytosol] | several | - | - | -
5-Methyltetrahydrofolate diffusion extracellular to periplasm | 5-Methyltetrahydrofolate [extracellular space] ⇌ 5-Methyltetrahydrofolate [periplasm] | several | - | - | -
5-hydroxy-fluvastatin-glucuronide diffusion extracellular to periplasm | 5-hydroxy-fluvastatin-glucuronide [extracellular space] ⇌ 5-hydroxy-fluvastatin-glucuronide [periplasm] | several | - | - | -
Glucuronate transport in via proton symport 5-hydroxy-fluvastatin-glucuronide, periplasmatic | 5-hydroxy-fluvastatin-glucuronide [periplasm] + H+ [periplasm] → 5-hydroxy-fluvastatin-glucuronide [cytosol] + H+ [cytosol] | several | - | - | -
beta-glucuronidase reaction product export 5-hydroxy-fluvastatin, periplasmatic | 5-hydroxy-fluvastatin [cytosol] → 5-hydroxy-fluvastatin [periplasm] | several | - | - | -
5-hydroxy-fluvastatin diffusion extracellular to periplasm | 5-hydroxy-fluvastatin [extracellular space] ⇌ 5-hydroxy-fluvastatin [periplasm] | several | - | - | -
5-Hydroxy-Sulfapyridine-O-Glucuronide diffusion extracellular to periplasm | 5-Hydroxy-Sulfapyridine-O-Glucuronide [extracellular space] ⇌ 5-Hydroxy-Sulfapyridine-O-Glucuronide [periplasm] | several | - | - | -
Glucuronate transport in via proton symport 5-Hydroxy-Sulfapyridine-O-Glucuronide, periplasmatic | 5-Hydroxy-Sulfapyridine-O-Glucuronide [periplasm] + H+ [periplasm] → 5-Hydroxy-Sulfapyridine-O-Glucuronide [cytosol] + H+ [cytosol] | several | - | - | -
beta-glucuronidase reaction product export 5-Hydroxy-Sulfapyridine, periplasmatic | 5-Hydroxy-Sulfapyridine [cytosol] → 5-Hydroxy-Sulfapyridine [periplasm] | several | - | - | -
5-Hydroxy-Sulfapyridine diffusion extracellular to periplasm | 5-Hydroxy-Sulfapyridine [extracellular space] ⇌ 5-Hydroxy-Sulfapyridine [periplasm] | several | - | - | -
6-beta-OH-gliclazide-glucuronide diffusion extracellular to periplasm | 6-beta-OH-gliclazide-glucuronide [extracellular space] ⇌ 6-beta-OH-gliclazide-glucuronide [periplasm] | several | - | - | -
Glucuronate transport in via proton symport 6-beta-OH-gliclazide-glucuronide, periplasmatic | 6-beta-OH-gliclazide-glucuronide [periplasm] + H+ [periplasm] → 6-beta-OH-gliclazide-glucuronide [cytosol] + H+ [cytosol] | several | - | - | -
beta-glucuronidase reaction product export 6-beta-OH-gliclazide, periplasmatic | 6-beta-OH-gliclazide [cytosol] → 6-beta-OH-gliclazide [periplasm] | several | - | - | -
6-beta-OH-gliclazide diffusion extracellular to periplasm | 6-beta-OH-gliclazide [extracellular space] ⇌ 6-beta-OH-gliclazide [periplasm] | several | - | - | -
6-hydroxy-fluvastatin-glucuronide diffusion extracellular to periplasm | 6-hydroxy-fluvastatin-glucuronide [extracellular space] ⇌ 6-hydroxy-fluvastatin-glucuronide [periplasm] | several | - | - | -
Glucuronate transport in via proton symport 6-hydroxy-fluvastatin-glucuronide, periplasmatic | 6-hydroxy-fluvastatin-glucuronide [periplasm] + H+ [periplasm] → 6-hydroxy-fluvastatin-glucuronide [cytosol] + H+ [cytosol] | several | - | - | -
beta-glucuronidase reaction product export 6-hydroxy-fluvastatin, periplasmatic | 6-hydroxy-fluvastatin [cytosol] → 6-hydroxy-fluvastatin [periplasm] | several | - | - | -
6-hydroxy-fluvastatin diffusion extracellular to periplasm | 6-hydroxy-fluvastatin [extracellular space] ⇌ 6-hydroxy-fluvastatin [periplasm] | several | - | - | -
7-Aminoclonazepam diffusion extracellular to periplasm | 7-Aminoclonazepam [extracellular space] ⇌ 7-Aminoclonazepam [periplasm] | several | - | - | -
7-beta-OH-gliclazide-glucuronide diffusion extracellular to periplasm | 7-beta-OH-gliclazide-glucuronide [extracellular space] ⇌ 7-beta-OH-gliclazide-glucuronide [periplasm] | several | - | - | -
Glucuronate transport in via proton symport (in),7-beta-OH-gliclazide-glucuronide, periplasmatic | 7-beta-OH-gliclazide-glucuronide [periplasm] + H+ [periplasm] → 7-beta-OH-gliclazide-glucuronide [cytosol] + H+ [cytosol] | several | - | - | -
beta-glucuronidase reaction product export,7-beta-OH-gliclazide, periplasmatic | 7-beta-OH-gliclazide [cytosol] → 7-beta-OH-gliclazide [periplasm] | several | - | - | -
7-beta-OH-gliclazide diffusion extracellular to periplasm | 7-beta-OH-gliclazide [extracellular space] ⇌ 7-beta-OH-gliclazide [periplasm] | several | - | - | -
7-Dehydrochenodeoxycholate diffusion extracellular to periplasm | 7-Dehydrochenodeoxycholate [extracellular space] ⇌ 7-Dehydrochenodeoxycholate [periplasm] | several | - | - | -
3alpha,12alpha-Dihydroxy-7-oxo-5beta-cholanate diffusion extracellular to periplasm | 3alpha,12alpha-Dihydroxy-7-oxo-5beta-cholanate [extracellular space] ⇌ 3alpha,12alpha-Dihydroxy-7-oxo-5beta-cholanate [periplasm] | several | - | - | -
Bile acid transport, 7-Dehydrocholate, periplasmatic | 3alpha,12alpha-Dihydroxy-7-oxo-5beta-cholanate [periplasm] + H+ [periplasm] ⇌ 3alpha,12alpha-Dihydroxy-7-oxo-5beta-cholanate [cytosol] + H+ [cytosol] | several | - | - | -
7-hydroxy-Efavirenz Glucuronide diffusion extracellular to periplasm | 7-hydroxy-Efavirenz Glucuronide [extracellular space] ⇌ 7-hydroxy-Efavirenz Glucuronide [periplasm] | several | - | - | -
Glucuronate transport in via proton symport 7-hydroxy-Efavirenz Glucuronide, periplasmatic | 7-hydroxy-Efavirenz Glucuronide [periplasm] + H+ [periplasm] → 7-hydroxy-Efavirenz Glucuronide [cytosol] + H+ [cytosol] | several | - | - | -
beta-glucuronidase reaction product export 7-hydroxy-Efavirenz, periplasmatic | 7-hydroxy-Efavirenz [cytosol] → 7-hydroxy-Efavirenz [periplasm] | several | - | - | -
7-hydroxy-Efavirenz diffusion extracellular to periplasm | 7-hydroxy-Efavirenz [extracellular space] ⇌ 7-hydroxy-Efavirenz [periplasm] | several | - | - | -
8,14-Dihydroxyefavirenz Glucuronide diffusion extracellular to periplasm | 8,14-Dihydroxyefavirenz Glucuronide [extracellular space] ⇌ 8,14-Dihydroxyefavirenz Glucuronide [periplasm] | several | - | - | -
Glucuronate transport in via proton symport 8 14-Dihydroxyefavirenz Glucuronide, periplasmatic | 8,14-Dihydroxyefavirenz Glucuronide [periplasm] + H+ [periplasm] → 8,14-Dihydroxyefavirenz Glucuronide [cytosol] + H+ [cytosol] | several | - | - | -
beta-glucuronidase reaction product export 8 14-Dihydroxyefavirenz, periplasmatic | 8,14-Dihydroxyefavirenz [cytosol] → 8,14-Dihydroxyefavirenz [periplasm] | several | - | - | -
8,14-Dihydroxyefavirenz diffusion extracellular to periplasm | 8,14-Dihydroxyefavirenz [extracellular space] ⇌ 8,14-Dihydroxyefavirenz [periplasm] | several | - | - | -
8-hydroxy-Efavirenz Glucuronide diffusion extracellular to periplasm | 8-hydroxy-Efavirenz Glucuronide [extracellular space] ⇌ 8-hydroxy-Efavirenz Glucuronide [periplasm] | several | - | - | -
Glucuronate transport in via proton symport 8-hydroxy-Efavirenz Glucuronide, periplasmatic | 8-hydroxy-Efavirenz Glucuronide [periplasm] + H+ [periplasm] → 8-hydroxy-Efavirenz Glucuronide [cytosol] + H+ [cytosol] | several | - | - | -
beta-glucuronidase reaction product export 8-hydroxy-Efavirenz, periplasmatic | 8-hydroxy-Efavirenz [cytosol] → 8-hydroxy-Efavirenz [periplasm] | several | - | - | -
8-hydroxy-Efavirenz diffusion extracellular to periplasm | 8-hydroxy-Efavirenz [extracellular space] ⇌ 8-hydroxy-Efavirenz [periplasm] | several | - | - | -
N-Acetyl-5-Aminosalicylic Acid permease, periplasmatic | N-Acetyl-5-Aminosalicylic Acid [cytosol] ⇌ N-Acetyl-5-Aminosalicylic Acid [periplasm] | several | - | - | -
N-Acetyl-5-Aminosalicylic Acid diffusion extracellular to periplasm | N-Acetyl-5-Aminosalicylic Acid [extracellular space] ⇌ N-Acetyl-5-Aminosalicylic Acid [periplasm] | several | - | - | -
acetoacetate diffusion extracellular to periplasm | Acetoacetate [extracellular space] ⇌ Acetoacetate [periplasm] | several | - | - | -
Acetoacetate Transport via Proton Symport, periplasmatic | Acetoacetate [periplasm] + H+ [periplasm] ⇌ Acetoacetate [cytosol] + H+ [cytosol] | several | - | - | -
acetaldehyde diffusion extracellular to periplasm | Acetaldehyde [extracellular space] ⇌ Acetaldehyde [periplasm] | several | - | - | -
Acetaldehyde Reversible Transport, periplasmatic | Acetaldehyde [periplasm] ⇌ Acetaldehyde [cytosol] | several | - | - | -
N-acetyl-D-glucosamine diffusion extracellular to periplasm | N-acetyl-D-glucosamine [extracellular space] ⇌ N-acetyl-D-glucosamine [periplasm] | several | - | - | -
N-Acetyl-D-glucosamine transport via PEP:Pyr PTS, periplasmatic | N-acetyl-D-glucosamine [periplasm] + Phosphoenolpyruvate [cytosol] → N-acetyl-D-glucosamine 6-phosphate(2-) [cytosol] + Pyruvate [cytosol] | several | - | - | -
N-Acetylisoniazid permease, periplasmatic | N-Acetylisoniazid [cytosol] ⇌ N-Acetylisoniazid [periplasm] | several | - | - | -
N-Acetylisoniazid diffusion extracellular to periplasm | N-Acetylisoniazid [extracellular space] ⇌ N-Acetylisoniazid [periplasm] | several | - | - | -
Acetaminophen glucuronide diffusion extracellular to periplasm | Acetaminophen glucuronide [extracellular space] ⇌ Acetaminophen glucuronide [periplasm] | several | - | - | -
Glucuronate transport in via proton symport Acetaminophen glucuronide, periplasmatic | Acetaminophen glucuronide [periplasm] + H+ [periplasm] → Acetaminophen glucuronide [cytosol] + H+ [cytosol] | several | - | - | -
Acetaminophen Glucuronide diffusion extracellular to periplasm | Acetaminophen Glucuronide [extracellular space] ⇌ Acetaminophen Glucuronide [periplasm] | several | - | - | -
Glucuronate transport in via proton symport Acetaminophen Glucuronide, periplasmatic | Acetaminophen Glucuronide [periplasm] + H+ [periplasm] → Acetaminophen Glucuronide [cytosol] + H+ [cytosol] | several | - | - | -
beta-glucuronidase reaction product export Acetaminophen, periplasmatic | acetaminophen/ paracetamol [cytosol] → acetaminophen/ paracetamol [periplasm] | several | - | - | -
acetaminophen/ paracetamol diffusion extracellular to periplasm | acetaminophen/ paracetamol [extracellular space] ⇌ acetaminophen/ paracetamol [periplasm] | several | - | - | -
Acetyl 4-Aminobenzoylglycine Glucuronide diffusion extracellular to periplasm | Acetyl 4-Aminobenzoylglycine Glucuronide [extracellular space] ⇌ Acetyl 4-Aminobenzoylglycine Glucuronide [periplasm] | several | - | - | -
Glucuronate transport in via proton symport Acetyl 4-Aminobenzoylglycine Glucuronide, periplasmatic | Acetyl 4-Aminobenzoylglycine Glucuronide [periplasm] + H+ [periplasm] → Acetyl 4-Aminobenzoylglycine Glucuronide [cytosol] + H+ [cytosol] | several | - | - | -
beta-glucuronidase reaction product export Acetyl 4-Aminobenzoylglycine, periplasmatic | Acetyl 4-Aminobenzoylglycine [cytosol] → Acetyl 4-Aminobenzoylglycine [periplasm] | several | - | - | -
Acetyl 4-Aminobenzoylglycine diffusion extracellular to periplasm | Acetyl 4-Aminobenzoylglycine [extracellular space] ⇌ Acetyl 4-Aminobenzoylglycine [periplasm] | several | - | - | -
acetate diffusion extracellular to periplasm | Acetate [extracellular space] ⇌ Acetate [periplasm] | several | - | - | -
acetate transporter, periplasmatic | Acetate [periplasm] ⇌ Acetate [cytosol] | several | - | - | -
Adenosine diffusion extracellular to periplasm | Adenosine [extracellular space] ⇌ Adenosine [periplasm] | several | - | - | -
Adenosine Transport Cnt3, periplasmatic | Adenosine [periplasm] + H+ [periplasm] ⇌ Adenosine [cytosol] + H+ [cytosol] | several | - | - | -
Adenosylcobalamin diffusion extracellular to periplasm | Adenosylcobalamin [extracellular space] ⇌ Adenosylcobalamin [periplasm] | several | - | - | -
Adenosylcobalamin transport via ABC system, periplasmatic | Adenosylcobalamin [periplasm] + ATP [cytosol] + H2O [cytosol] → Adenosylcobalamin [cytosol] + ADP [cytosol] + H+ [cytosol] + phosphate [cytosol] | several | - | - | -
Release of B12 by SIMPle Diffusion, periplasmatic | Adenosylcobalamin [cytosol] → Adenosylcobalamin [periplasm] | several | - | - | -
2-Oxoglutarate diffusion extracellular to periplasm | 2-Oxoglutarate [extracellular space] ⇌ 2-Oxoglutarate [periplasm] | several | - | - | -
2-oxoglutarate reversible transport via symport, periplasmatic | 2-Oxoglutarate [periplasm] + H+ [periplasm] ⇌ 2-Oxoglutarate [cytosol] + H+ [cytosol] | several | - | - | -
L-alanyl-L-aspartate diffusion extracellular to periplasm | L-alanyl-L-aspartate [extracellular space] ⇌ L-alanyl-L-aspartate [periplasm] | several | - | - | -
L-alanyl-L-aspartate transport via ABC system, periplasmatic | L-alanyl-L-aspartate [periplasm] + ATP [cytosol] + H2O [cytosol] → ADP [cytosol] + L-alanyl-L-aspartate [cytosol] + H+ [cytosol] + phosphate [cytosol] | several | - | - | -

Subsystem: Transport, periplasmatic